Nostoc-punctiforme (paromita98/RECONSTRUCTION-OF-GENOME-SCALE-METABOLIC-MODEL): gallate degradation III (anaerobic)
Organism: Nostoc punctiforme
11 reactions and 3 genes.

1. dihydrophloroglucinol:NADP+ oxidoreductase (rxn03619_c0), EC 1.3.1.57
   NADP + Dihydrophloroglucinol <=> H+ + NADPH + Phloroglucinol  (cytosol)

2. rxn07622 (rxn07622_c0), EC 3.7.1.-
   H2O + Dihydrophloroglucinol => H+ + 3-Hydroxy-5-oxohexanoate  (cytosol)

3. 3-hydroxy-5-oxohexanoyl-CoA:acetate CoA-transferase (rxn07623_c0), EC 2.8.3.1, 2.8.3.8
   H+ + Acetyl-CoA + 3-Hydroxy-5-oxohexanoate <=> Acetate + 3-Hydroxy-5-oxohexanoyl-CoA  (cytosol)
   Genes: NC_010628_1_6325786_6324740

4. ATP:acetate phosphotransferase (rxn00225_c0), EC 2.7.2.1
   ATP + Acetate <=> ADP + Acetylphosphate  (cytosol)
   Genes: NC_010628_1_6039825_6041033

5. acetyl-CoA:phosphate acetyltransferase (rxn00173_c0), EC 2.3.1.8
   Phosphate + Acetyl-CoA <=> CoA + Acetylphosphate  (cytosol)

6. Butanoyl-CoA:acetate CoA-transferase (rxn00875_c0), EC 2.8.3.1, 2.8.3.8
   Acetate + Butyryl-CoA <=> Acetyl-CoA + Butyrate  (cytosol)
   Genes: NC_010628_1_6325786_6324740

7. Acetoacetyl-CoA:acetate CoA-transferase (rxn00990_c0), EC 2.8.3.1, 2.8.3.8
   Acetate + Acetoacetyl-CoA <=> Acetyl-CoA + Acetoacetate  (cytosol)
   Genes: NC_010628_1_6325786_6324740

8. rxn07624 (rxn07624_c0), EC 2.3.1.-
   CoA + 3-Hydroxy-5-oxohexanoyl-CoA <=> H+ + Acetyl-CoA + (S)-3-Hydroxybutyryl-CoA  (cytosol)

9. Acetyl-CoA:hexanoate-CoA transferase (rxn08733_c0), EC 2.8.3.1, 2.8.3.8
   Acetyl-CoA + Hexanoate <=> Acetate + Hexanoyl-CoA  (cytosol)
   Genes: NC_010628_1_6325786_6324740

10. Acyl-CoA:acetate CoA-transferase (rxn05833_c0), EC 2.8.3.1, 2.8.3.8
   Acetate + Acyl-CoA => H+ + Acetyl-CoA + Alkanate  (cytosol)
   Genes: NC_010628_1_6325786_6324740

11. Butyryl-CoA dehydrogenase (Etf complex) (rxn90001_c0), EC 1.3.1.109
   2 NADH + Crotonyl-CoA + 2 Oxidizedferredoxin => 2 NAD + Butyryl-CoA + 2 Reducedferredoxin  (cytosol)
   Genes: NC_010628_1_4312055_4310946

Genes: NC_010628_1_6039825_6041033, NC_010628_1_6325786_6324740, NC_010628_1_4312055_4310946